Pathway: Microbial metabolism in diverse environments - Pseudoalteromonas translucida KMM 520 (part 1 of 2)
KEGG pathway ptn01120
Organism: Pseudoalteromonas translucida KMM 520 (Prokaryotes > Bacteria > other Gammaproteobacteria > Pseudoalteromonas)
Genes are placed on KEGG's reference pathway by orthology. The organism may not use every step.
Class: Pathway map

Pentose phosphate pathway (Pentose phosphate cycle) (module M00004, complete in this genome)
1) beta-D-Glucose 6-phosphate <=> D-Glucono-1,5-lactone 6-phosphate. beta-D-Glucose 6-phosphate + NADP+ <=> D-Glucono-1,5-lactone 6-phosphate + NADPH + H+ (R02736, EC 1.1.1.363, 1.1.1.49). Catalysed by glucose-6-phosphate 1-dehydrogenase: zwf (PTRA_a1332). Alternatively: beta-D-Glucose 6-phosphate + NAD+ <=> D-Glucono-1,5-lactone 6-phosphate + NADH + H+ (R10907, EC 1.1.1.363). Catalysed by glucose-6-phosphate 1-dehydrogenase: zwf.
2) D-Glucono-1,5-lactone 6-phosphate <=> 6-Phospho-D-gluconate. D-Glucono-1,5-lactone 6-phosphate + H2O <=> 6-Phospho-D-gluconate (R02035, EC 3.1.1.31). Catalysed by 6-phosphogluconolactonase: devB (PTRA_a1334).
3) 6-Phospho-D-gluconate <=> D-Ribulose 5-phosphate. 6-Phospho-D-gluconate + NADP+ <=> D-Ribulose 5-phosphate + CO2 + NADPH + H+ (R01528, EC 1.1.1.44). Catalysed by 6-phosphogluconate dehydrogenase: gnd (PTRA_a1772). Alternatively: 6-Phospho-D-gluconate + NAD+ <=> D-Ribulose 5-phosphate + CO2 + NADH + H+ (R10221, EC 1.1.1.343). Catalysed by 6-phosphogluconate dehydrogenase: gnd.
4) D-Ribulose 5-phosphate <=> D-Xylulose 5-phosphate (R01529, EC 5.1.3.1). Catalysed by ribulose-phosphate 3-epimerase: rpe (PTRA_a3244).
5) From the product of step 3: D-Ribulose 5-phosphate <=> D-Ribose 5-phosphate. D-Ribose 5-phosphate <=> D-Ribulose 5-phosphate (R01056, EC 5.3.1.6). Catalysed by ribose 5-phosphate isomerase A: rpiA (PTRA_a0751).
6) D-Ribose 5-phosphate + D-Xylulose 5-phosphate <=> Sedoheptulose 7-phosphate + D-Glyceraldehyde 3-phosphate. Sedoheptulose 7-phosphate + D-Glyceraldehyde 3-phosphate <=> D-Ribose 5-phosphate + D-Xylulose 5-phosphate (R01641, EC 2.2.1.1). Catalysed by transketolase: tktA (PTRA_a0755).
7) Sedoheptulose 7-phosphate + D-Glyceraldehyde 3-phosphate <=> D-Erythrose 4-phosphate + D-Fructose 6-phosphate (R08575, EC 2.2.1.2). Catalysed by transaldolase: talA (PTRA_a3083).
8) D-Erythrose 4-phosphate + D-Xylulose 5-phosphate <=> D-Fructose 6-phosphate + D-Glyceraldehyde 3-phosphate. D-Fructose 6-phosphate + D-Glyceraldehyde 3-phosphate <=> D-Erythrose 4-phosphate + D-Xylulose 5-phosphate (R01067, EC 2.2.1.1). Catalysed by transketolase: tktA.
9) D-Fructose 6-phosphate <=> alpha-D-Glucose 6-phosphate. alpha-D-Glucose 6-phosphate <=> D-Fructose 6-phosphate (R13199, EC 5.3.1.9). Catalysed by glucose-6-phosphate isomerase: pgi (PTRA_a1331).
10) alpha-D-Glucose 6-phosphate <=> beta-D-Glucose 6-phosphate (R02739, EC 5.1.3.15, 5.3.1.9). Catalysed by glucose-6-phosphate 1-epimerase: PTRA_a3544; glucose-6-phosphate isomerase: pgi.

Entner-Doudoroff pathway, glucose-6P => glyceraldehyde-3P + pyruvate (module M00008, complete in this genome)
1) beta-D-Glucose 6-phosphate <=> D-Glucono-1,5-lactone 6-phosphate. Reaction R02736 (zwf), as in step 1 of module M00004.
2) D-Glucono-1,5-lactone 6-phosphate <=> 6-Phospho-D-gluconate. Reaction R02035 (devB), as in step 2 of module M00004.
3) 6-Phospho-D-gluconate <=> 2-Dehydro-3-deoxy-6-phospho-D-gluconate. 6-Phospho-D-gluconate <=> 2-Dehydro-3-deoxy-6-phospho-D-gluconate + H2O (R02036, EC 4.2.1.12). Catalysed by phosphogluconate dehydratase: edd (PTRA_a1722).
4) 2-Dehydro-3-deoxy-6-phospho-D-gluconate <=> D-Glyceraldehyde 3-phosphate + Pyruvate (R05605, EC 4.1.2.14). Catalysed by 2-dehydro-3-deoxyphosphogluconate aldolase / (4S)-4-hydroxy-2-oxoglutarate aldolase: eda (PTRA_a1724).

Assimilatory sulfate reduction, sulfate => H2S (module M00176, complete in this genome)
1) Sulfate <=> Adenylyl sulfate. ATP + Sulfate <=> Diphosphate + Adenylyl sulfate (R00529, EC 2.7.7.4). Catalysed by sulfate adenylyltransferase subunit 1: cysN (PTRA_a0226); sulfate adenylyltransferase subunit 2: cysD (PTRA_a0227).
2) Adenylyl sulfate <=> 3'-Phosphoadenylyl sulfate. ATP + Adenylyl sulfate <=> ADP + 3'-Phosphoadenylyl sulfate (R00509, EC 2.7.1.25). Catalysed by adenylylsulfate kinase: cysC (PTRA_a0224).
3) 3'-Phosphoadenylyl sulfate <=> Sulfite. Thioredoxin + 3'-Phosphoadenylyl sulfate <=> Thioredoxin disulfide + Sulfite + Adenosine 3',5'-bisphosphate (R02021, EC 1.8.4.8). Catalysed by phosphoadenosine phosphosulfate reductase: cysH (PTRA_a0170).
4) Sulfite <=> Hydrogen sulfide. Hydrogen sulfide + 3 NADP+ + 3 H2O <=> Sulfite + 3 NADPH + 3 H+ (R00858, EC 1.8.1.2). Catalysed by sulfite reductase (NADPH) flavoprotein alpha-component: cysJ (PTRA_a0168); sulfite reductase (NADPH) hemoprotein beta-component: cysI (PTRA_a0169).

CAM (Crassulacean acid metabolism), dark (module M00168, complete in this genome)
1) Phosphoenolpyruvate + CO2 <=> Oxaloacetate. Orthophosphate + Oxaloacetate <=> H2O + Phosphoenolpyruvate + CO2 (R00345, EC 4.1.1.31). Catalysed by phosphoenolpyruvate carboxylase: ppc (PTRA_b0459).
2) Oxaloacetate <=> (S)-Malate. (S)-Malate + NAD+ <=> Oxaloacetate + NADH + H+ (R00342, EC 1.1.1.37). Catalysed by malate dehydrogenase: mdh (PTRA_a3193).

Reductive pentose phosphate cycle (Calvin cycle) (module M00165, partly present)
1) CO2 + D-Ribulose 1,5-bisphosphate <=> 3-Phospho-D-glycerate. Reaction R00024. No gene is listed for this step.
2) 3-Phospho-D-glycerate <=> 3-Phospho-D-glyceroyl phosphate. ATP + 3-Phospho-D-glycerate <=> ADP + 3-Phospho-D-glyceroyl phosphate (R01512, EC 2.7.2.3). Catalysed by phosphoglycerate kinase: pgk (PTRA_a0675).
3) 3-Phospho-D-glyceroyl phosphate <=> D-Glyceraldehyde 3-phosphate. D-Glyceraldehyde 3-phosphate + Orthophosphate + NAD+ <=> 3-Phospho-D-glyceroyl phosphate + NADH + H+ (R01061, EC 1.2.1.12). Catalysed by glyceraldehyde 3-phosphate dehydrogenase (phosphorylating): gapA (PTRA_a1725), gapA (PTRA_a2338).
4) D-Glyceraldehyde 3-phosphate <=> Glycerone phosphate (R01015, EC 5.3.1.1). Catalysed by triosephosphate isomerase (TIM): tpiA (PTRA_a0998).
5) D-Glyceraldehyde 3-phosphate + Glycerone phosphate <=> D-Fructose 1,6-bisphosphate. D-Fructose 1,6-bisphosphate <=> Glycerone phosphate + D-Glyceraldehyde 3-phosphate (R01068, EC 4.1.2.13). Catalysed by fructose-bisphosphate aldolase, class II: fbaA (PTRA_a0676), fbaA (PTRA_a1272), PTRA_a2904.
6) D-Fructose 1,6-bisphosphate <=> D-Fructose 6-phosphate. D-Fructose 1,6-bisphosphate + H2O <=> D-Fructose 6-phosphate + Orthophosphate (R00762, EC 3.1.3.11). Catalysed by fructose-1,6-bisphosphatase I: fbp (PTRA_a0533), fbp (PTRA_a2905).
7) D-Fructose 6-phosphate + D-Glyceraldehyde 3-phosphate <=> D-Erythrose 4-phosphate + D-Xylulose 5-phosphate. Reaction R01067 (tktA), as in step 8 of module M00004.
8) D-Erythrose 4-phosphate + Glycerone phosphate <=> Sedoheptulose 1,7-bisphosphate. Sedoheptulose 1,7-bisphosphate <=> Glycerone phosphate + D-Erythrose 4-phosphate (R01829, EC 4.1.2.13). Catalysed by fructose-bisphosphate aldolase, class II: fbaA, PTRA_a2904.
9) From the product of step 7: D-Erythrose 4-phosphate + D-Fructose 6-phosphate <=> Sedoheptulose 7-phosphate + D-Glyceraldehyde 3-phosphate. Reaction R08575 (talA), as in step 7 of module M00004.
10) From the product of step 8: Sedoheptulose 1,7-bisphosphate <=> Sedoheptulose 7-phosphate. Reaction R01845. No gene is listed for this step.
11) Sedoheptulose 7-phosphate + D-Glyceraldehyde 3-phosphate <=> D-Ribose 5-phosphate + D-Xylulose 5-phosphate. Reaction R01641 (tktA), as in step 6 of module M00004.
12) D-Ribose 5-phosphate <=> D-Ribulose 5-phosphate. Reaction R01056 (rpiA), as in step 5 of module M00004.
13) From the product of step 11: D-Xylulose 5-phosphate <=> D-Ribulose 5-phosphate. Reaction R01529 (rpe), as in step 4 of module M00004.
14) D-Ribulose 5-phosphate <=> D-Ribulose 1,5-bisphosphate. ATP + D-Ribulose 5-phosphate <=> ADP + D-Ribulose 1,5-bisphosphate (R01523, EC 2.7.1.19). Catalysed by phosphoribulokinase: prkB (PTRA_a3007).

Reductive citrate cycle (Arnon-Buchanan cycle) (module M00173, partly present)
1) Acetyl-CoA <=> Pyruvate. Reaction R01196 or R10866. No gene is listed for this step.
2) Pyruvate <=> Phosphoenolpyruvate. ATP + Pyruvate + H2O <=> AMP + Phosphoenolpyruvate + Orthophosphate (R00199, EC 2.7.9.2). Catalysed by pyruvate, water dikinase: pps (PTRA_b0787).
3) Phosphoenolpyruvate <=> Oxaloacetate. Reaction R00345 (ppc), as in step 1 of module M00168.
4) Oxaloacetate <=> (S)-Malate. Reaction R00342 (mdh), as in step 2 of module M00168.
5) (S)-Malate <=> Fumarate. (S)-Malate <=> Fumarate + H2O (R01082, EC 4.2.1.2). Catalysed by fumarate hydratase, class I: fumA (PTRA_a1366); fumarate hydratase, class II: fumC (PTRA_a0056).
6) Fumarate <=> Succinate. Quinone + Succinate <=> Hydroquinone + Fumarate (R02164, EC 1.3.5.1). Catalysed by succinate dehydrogenase flavoprotein subunit: sdhA (PTRA_a2046); succinate dehydrogenase iron-sulfur subunit: sdhB (PTRA_a2045); succinate dehydrogenase membrane anchor subunit: sdhD (PTRA_a2047).
7) Succinate <=> Succinyl-CoA. ATP + Succinate + CoA <=> ADP + Orthophosphate + Succinyl-CoA (R00405, EC 6.2.1.5). Catalysed by succinyl-CoA synthetase alpha subunit: sucD (PTRA_a2040); succinyl-CoA synthetase beta subunit: sucC (PTRA_a2041).
8) Succinyl-CoA <=> 2-Oxoglutarate. Reaction R01197. No gene is listed for this step.
9) 2-Oxoglutarate <=> Isocitrate. Isocitrate + NADP+ <=> 2-Oxoglutarate + CO2 + NADPH + H+ (R00267, EC 1.1.1.42). Catalysed by isocitrate dehydrogenase: icd (PTRA_a1647), icd (PTRA_a2136).
10) Isocitrate <=> cis-Aconitate. Isocitrate <=> cis-Aconitate + H2O (R01900, EC 4.2.1.3). Catalysed by aconitate hydratase: acnA (PTRA_a0173); aconitate hydratase 2 / 2-methylisocitrate dehydratase: acnB (PTRA_a0202).
11) cis-Aconitate <=> Citrate. Citrate <=> cis-Aconitate + H2O (R01325, EC 4.2.1.3). Catalysed by aconitate hydratase: acnA; aconitate hydratase 2 / 2-methylisocitrate dehydratase: acnB.
12) Citrate <=> (3S)-Citryl-CoA. Reaction R01322. No gene is listed for this step.
13) (3S)-Citryl-CoA <=> Oxaloacetate + Acetyl-CoA. Reaction R00354. No gene is listed for this step.

Catechol meta-cleavage, catechol => acetyl-CoA / 4-methylcatechol => propanoyl-CoA (module M00569, partly present)
1) Catechol <=> 2-Hydroxymuconate semialdehyde. Catechol + Oxygen <=> 2-Hydroxymuconate semialdehyde (R00816, EC 1.13.11.2). Catalysed by catechol 2,3-dioxygenase: PTRA_a1348.
2) 2-Hydroxymuconate semialdehyde <=> 2-Hydroxymuconate. Reaction R02762. No gene is listed for this step.
3) 2-Hydroxymuconate <=> gamma-Oxalocrotonate. Reaction R03966. No gene is listed for this step.
4) gamma-Oxalocrotonate <=> 2-Hydroxy-2,4-pentadienoate. Reaction R02602. No gene is listed for this step.
5) 2-Hydroxy-2,4-pentadienoate <=> 4-Hydroxy-2-oxopentanoate. 2-Hydroxy-2,4-pentadienoate + H2O <=> 4-Hydroxy-2-oxopentanoate (R02601, EC 4.2.1.80). Catalysed by 2-keto-4-pentenoate hydratase: PTRA_a0480; 2-oxopent-4-enoate/cis-2-oxohex-4-enoate hydratase: bphH (PTRA_a2594).
6) 4-Hydroxy-2-oxopentanoate <=> Pyruvate + Acetaldehyde. Acetaldehyde + Pyruvate <=> 4-Hydroxy-2-oxopentanoate (R00750, EC 4.1.3.39). Catalysed by 4-hydroxy 2-oxovalerate aldolase: mhpE (PTRA_a0482); 4-hydroxy-2-oxovalerate/4-hydroxy-2-oxohexanoate aldolase: bphI (PTRA_a2596).
7) Acetaldehyde <=> Acetyl-CoA. Acetaldehyde + CoA + NAD+ <=> Acetyl-CoA + NADH + H+ (R00228, EC 1.2.1.10). Catalysed by acetaldehyde dehydrogenase: PTRA_a0481; acetaldehyde/propanal dehydrogenase: bphJ (PTRA_a2595).
8) New starting compound: 4-Methylcatechol <=> 2-Hydroxy-5-methyl-cis,cis-muconic semialdehyde. 4-Methylcatechol + Oxygen <=> 2-Hydroxy-5-methyl-cis,cis-muconic semialdehyde (R05295, EC 1.13.11.2). Catalysed by catechol 2,3-dioxygenase: PTRA_a1348.
9) 2-Hydroxy-5-methyl-cis,cis-muconic semialdehyde <=> 2-Hydroxy-5-methyl-cis,cis-muconate. Reaction R05353. No gene is listed for this step.
10) 2-Hydroxy-5-methyl-cis,cis-muconate <=> 2-Oxo-5-methyl-cis-muconate. Reaction R05389. No gene is listed for this step.
11) 2-Oxo-5-methyl-cis-muconate <=> 2-Hydroxy-cis-hex-2,4-dienoate. Reaction R05374. No gene is listed for this step.
12) 2-Hydroxy-cis-hex-2,4-dienoate <=> 4-Hydroxy-2-oxohexanoic acid. 2-Hydroxy-cis-hex-2,4-dienoate + H2O <=> 4-Hydroxy-2-oxohexanoic acid (R05864, EC 4.2.1.132). Catalysed by 2-oxopent-4-enoate/cis-2-oxohex-4-enoate hydratase: bphH.
13) 4-Hydroxy-2-oxohexanoic acid <=> Pyruvate + Propanal. Propanal + Pyruvate <=> 4-Hydroxy-2-oxohexanoic acid (R05298, EC 4.1.3.43). Catalysed by 4-hydroxy-2-oxovalerate/4-hydroxy-2-oxohexanoate aldolase: bphI.
14) Propanal <=> Propanoyl-CoA. Propanal + NAD+ + CoA <=> Propanoyl-CoA + NADH + H+ (R09097, EC 1.2.1.87). Catalysed by acetaldehyde/propanal dehydrogenase: bphJ.

Methylcitrate cycle (module M00982, partly present)
1) Oxaloacetate + Propanoyl-CoA <=> 2-Methylcitrate. 2-Methylcitrate + CoA <=> Propanoyl-CoA + Oxaloacetate + H2O (R00931, EC 2.3.3.5). Catalysed by 2-methylcitrate synthase: prpC (PTRA_a2205).
2) 2-Methylcitrate <=> 2-Methyl-trans-aconitate. 2-Methylcitrate <=> 2-Methyl-trans-aconitate + H2O (R11263, EC 4.2.1.117). Catalysed by 2-methylcitrate dehydratase (2-methyl-trans-aconitate forming): acnA (PTRA_a2204).
3) 2-Methyl-trans-aconitate <=> (Z)-But-2-ene-1,2,3-tricarboxylate (R11264, EC 5.3.3.-). Catalysed by 2-methylaconitate isomerase: PTRA_a2203.
Alternative to steps 2-3: 2-Methylcitrate <=> (Z)-But-2-ene-1,2,3-tricarboxylate. 2-Methylcitrate <=> (Z)-But-2-ene-1,2,3-tricarboxylate + H2O (R04424, EC 4.2.1.79). Catalysed by 2-methylcitrate dehydratase: prpD (PTRA_a2194).
4) (Z)-But-2-ene-1,2,3-tricarboxylate <=> (2S,3R)-3-Hydroxybutane-1,2,3-tricarboxylate. (2S,3R)-3-Hydroxybutane-1,2,3-tricarboxylate <=> (Z)-But-2-ene-1,2,3-tricarboxylate + H2O (R04425, EC 4.2.1.99). Catalysed by aconitate hydratase 2 / 2-methylisocitrate dehydratase: acnB; aconitate hydratase A / 2-methylisocitrate dehydratase: acnA.
5) (2S,3R)-3-Hydroxybutane-1,2,3-tricarboxylate <=> Succinate. (2S,3R)-3-Hydroxybutane-1,2,3-tricarboxylate <=> Pyruvate + Succinate (R00409, EC 4.1.3.30). Catalysed by isocitrate/methylisocitrate lyase: aceA (PTRA_b0063); methylisocitrate lyase: prpB (PTRA_a2206).
6) Succinate <=> Fumarate. Reaction R02164 (sdhA, sdhB, sdhD), as in step 6 of module M00173.
7) Fumarate <=> (S)-Malate. Reaction R01082 (fumA, fumC), as in step 5 of module M00173.
8) (S)-Malate <=> Oxaloacetate. Reaction R00342 (mdh), as in step 2 of module M00168.

Formaldehyde assimilation, serine pathway (module M00346, partly present)
1) Glycine <=> L-Serine. 5,10-Methylenetetrahydrofolate + Glycine + H2O <=> Tetrahydrofolate + L-Serine (R00945, EC 2.1.2.1). Catalysed by glycine hydroxymethyltransferase: glyA (PTRA_a2850).
2) L-Serine <=> Hydroxypyruvate. Reaction R00588. No gene is listed for this step.
3) Hydroxypyruvate <=> D-Glycerate. D-Glycerate + NAD+ <=> Hydroxypyruvate + NADH + H+ (R01388, EC 1.1.1.29, 1.1.1.81). Catalysed by glycerate dehydrogenase: hprA (PTRA_a3152); glyoxylate/hydroxypyruvate reductase: ghrA (PTRA_a2607).
4) D-Glycerate <=> 2-Phospho-D-glycerate. Reaction R08572. No gene is listed for this step.
5) 2-Phospho-D-glycerate <=> Phosphoenolpyruvate. 2-Phospho-D-glycerate <=> Phosphoenolpyruvate + H2O (R00658, EC 4.2.1.11). Catalysed by enolase 1/2/3: eno (PTRA_a0841).
6) Phosphoenolpyruvate <=> Oxaloacetate. Reaction R00345 (ppc), as in step 1 of module M00168.
7) Oxaloacetate <=> (S)-Malate. Reaction R00342 (mdh), as in step 2 of module M00168.
8) (S)-Malate <=> L-Malyl-CoA. Reaction R01256. No gene is listed for this step.
9) L-Malyl-CoA <=> Glyoxylate. Reaction R00473. No gene is listed for this step.
10) Glyoxylate <=> Glycine. Reaction R00588. No gene is listed for this step.

Further reactions
Acetyl-CoA <=> Malonyl-CoA. ATP + Acetyl-CoA + HCO3- <=> ADP + Orthophosphate + Malonyl-CoA (R00742, EC 6.4.1.2). Catalysed by acetyl-CoA carboxylase, biotin carboxylase subunit: accC (PTRA_a0281); acetyl-CoA carboxylase carboxyl transferase subunit alpha: accA (PTRA_a2474); acetyl-CoA carboxylase carboxyl transferase subunit beta: accD (PTRA_a2544); acetyl-CoA carboxylase biotin carboxyl carrier protein: accB (PTRA_a0279).
3-Hydroxypropionyl-CoA <=> Propenoyl-CoA. 3-Hydroxypropionyl-CoA <=> Propenoyl-CoA + H2O (R03045, EC 4.2.1.17). Catalysed by enoyl-CoA hydratase: PTRA_a1011; 3-hydroxyacyl-CoA dehydrogenase / enoyl-CoA hydratase / 3-hydroxybutyryl-CoA epimerase: fadJ (PTRA_a1112); 3-hydroxyacyl-CoA dehydrogenase / enoyl-CoA hydratase / 3-hydroxybutyryl-CoA epimerase / enoyl-CoA isomerase: fadB (PTRA_a0014).
Propenoyl-CoA <=> Propanoyl-CoA. Propanoyl-CoA + NADP+ <=> Propenoyl-CoA + NADPH + H+ (R00919, EC 1.3.1.-). Catalysed by acrylyl-CoA reductase (NADPH): adh (PTRA_a1881).
Crotonoyl-CoA <=> (S)-3-Hydroxybutanoyl-CoA. (S)-3-Hydroxybutanoyl-CoA <=> Crotonoyl-CoA + H2O (R03026, EC 4.2.1.17). Catalysed by enoyl-CoA hydratase: PTRA_a1011; 3-hydroxyacyl-CoA dehydrogenase / enoyl-CoA hydratase / 3-hydroxybutyryl-CoA epimerase: fadJ; 3-hydroxyacyl-CoA dehydrogenase / enoyl-CoA hydratase / 3-hydroxybutyryl-CoA epimerase / enoyl-CoA isomerase: fadB.
(S)-3-Hydroxybutanoyl-CoA <=> Acetoacetyl-CoA. (S)-3-Hydroxybutanoyl-CoA + NAD+ <=> Acetoacetyl-CoA + NADH + H+ (R01975, EC 1.1.1.35). Catalysed by 3-hydroxyacyl-CoA dehydrogenase / enoyl-CoA hydratase / 3-hydroxybutyryl-CoA epimerase: fadJ; 3-hydroxyacyl-CoA dehydrogenase / enoyl-CoA hydratase / 3-hydroxybutyryl-CoA epimerase / enoyl-CoA isomerase: fadB.
Acetoacetyl-CoA <=> Acetyl-CoA. 2 Acetyl-CoA <=> CoA + Acetoacetyl-CoA (R00238, EC 2.3.1.16, 2.3.1.9). Catalysed by acetyl-CoA C-acetyltransferase: PTRA_a1030, atoB (PTRA_a1043), atoB (PTRA_a1830), atoB (PTRA_a1974), atoB (PTRA_a2581); acetyl-CoA acyltransferase: atoB (PTRA_a1043), atoB (PTRA_a2581), fadA (PTRA_a0013), fadA (PTRA_a1111).
Oxaloacetate + Acetyl-CoA <=> Citrate. Citrate + CoA <=> Acetyl-CoA + H2O + Oxaloacetate (R00351, EC 2.3.3.1, 2.3.3.5). Catalysed by citrate synthase: gltA (PTRA_a2049); 2-methylcitrate synthase: prpC.
Isocitrate <=> Oxalosuccinate. Isocitrate + NADP+ <=> Oxalosuccinate + NADPH + H+ (R01899, EC 1.1.1.42). Catalysed by isocitrate dehydrogenase: icd.
Oxalosuccinate <=> 2-Oxoglutarate. Oxalosuccinate <=> 2-Oxoglutarate + CO2 (R00268, EC 1.1.1.42). Catalysed by isocitrate dehydrogenase: icd.
2-Oxoglutarate <=> L-Glutamate. L-Glutamate + NADP+ + H2O <=> 2-Oxoglutarate + Ammonia + NADPH + H+ (R00248, EC 1.4.1.13, 1.4.1.4). Catalysed by glutamate dehydrogenase (NADP+): gdhA (PTRA_a1757); glutamate synthase (NADPH) large chain: gltB (PTRA_b0138); glutamate synthase (NADPH) small chain: gltD (PTRA_b0139).
5-Oxopentanoate <=> Glutarate. 5-Oxopentanoate + NAD+ + H2O <=> Glutarate + NADH + H+ (R02401, EC 1.2.1.20). Catalysed by succinate-semialdehyde dehydrogenase / glutarate-semialdehyde dehydrogenase: gabD (PTRA_a1977), gabD (PTRA_a2879), gabD (PTRA_a3199).
(R)-2-Hydroxyglutarate <=> 2-Oxoglutarate (R13036, EC 1.1.-.-). Catalysed by (R)-2-hydroxyglutarate dehydrogenase: PTRA_b0784.
trans-Cinnamate <=> cis-3-(3-Carboxyethenyl)-3,5-cyclohexadiene-1,2-diol. trans-Cinnamate + Oxygen + NADH + H+ <=> cis-3-(3-Carboxyethenyl)-3,5-cyclohexadiene-1,2-diol + NAD+ (R06783, EC 1.14.12.19). Catalysed by 3-phenylpropionate/trans-cinnamate dioxygenase ferredoxin reductase component: hcaD (PTRA_a0478); 3-phenylpropionate/trans-cinnamate dioxygenase ferredoxin component: PTRA_a0477.
5-Carboxy-2-pentenoyl-CoA <=> (3S)-3-Hydroxyadipyl-CoA. 5-Carboxy-2-pentenoyl-CoA + H2O <=> (3S)-3-Hydroxyadipyl-CoA (R06942, EC 4.2.1.17). Catalysed by enoyl-CoA hydratase: PTRA_a1011; 3-hydroxyacyl-CoA dehydrogenase / enoyl-CoA hydratase / 3-hydroxybutyryl-CoA epimerase: fadJ; 3-hydroxyacyl-CoA dehydrogenase / enoyl-CoA hydratase / 3-hydroxybutyryl-CoA epimerase / enoyl-CoA isomerase: fadB.
(3S)-3-Hydroxyadipyl-CoA <=> 3-Oxoadipyl-CoA. (3S)-3-Hydroxyadipyl-CoA + NAD+ <=> 3-Oxoadipyl-CoA + NADH + H+ (R06941, EC 1.1.1.35). Catalysed by 3-hydroxyacyl-CoA dehydrogenase / enoyl-CoA hydratase / 3-hydroxybutyryl-CoA epimerase: fadJ; 3-hydroxyacyl-CoA dehydrogenase / enoyl-CoA hydratase / 3-hydroxybutyryl-CoA epimerase / enoyl-CoA isomerase: fadB.
3-Oxoadipyl-CoA <=> Succinyl-CoA. Succinyl-CoA + Acetyl-CoA <=> CoA + 3-Oxoadipyl-CoA (R00829, EC 2.3.1.16). Catalysed by acetyl-CoA acyltransferase: atoB, fadA.
Acetate <=> Acetyl-CoA. ATP + Acetate + CoA <=> AMP + Diphosphate + Acetyl-CoA (R00235, EC 6.2.1.1). Catalysed by acetyl-CoA synthetase: acs (PTRA_a0783).
10-Formyltetrahydrofolate <=> 5,10-Methenyltetrahydrofolate. 5,10-Methenyltetrahydrofolate + H2O <=> 10-Formyltetrahydrofolate + H+ (R01655, EC 3.5.4.9). Catalysed by methylenetetrahydrofolate dehydrogenase (NADP+) / methenyltetrahydrofolate cyclohydrolase: folD (PTRA_a2530).
5,10-Methenyltetrahydrofolate <=> 5,10-Methylenetetrahydrofolate. 5,10-Methylenetetrahydrofolate + NADP+ <=> 5,10-Methenyltetrahydrofolate + NADPH (R01220, EC 1.5.1.5). Catalysed by methylenetetrahydrofolate dehydrogenase (NADP+) / methenyltetrahydrofolate cyclohydrolase: folD.
(2R)-3-Sulfolactate <=> 3-Sulfopyruvate. (2R)-3-Sulfolactate + NAD+ <=> 3-Sulfopyruvate + NADH + H+ (R07136, EC 1.1.1.37). Catalysed by malate dehydrogenase: mdh.
D-Galactonate <=> 2-Dehydro-3-deoxy-D-galactonate. D-Galactonate <=> 2-Dehydro-3-deoxy-D-galactonate + H2O (R03033, EC 4.2.1.6). Catalysed by galactonate dehydratase: PTRA_a0304.
L-Aspartate <=> 4-Phospho-L-aspartate. ATP + L-Aspartate <=> ADP + 4-Phospho-L-aspartate (R00480, EC 2.7.2.4). Catalysed by aspartate kinase: lysC (PTRA_a0602), lysC (PTRA_a1533); bifunctional aspartokinase / homoserine dehydrogenase 1: thrA (PTRA_a2853); bifunctional aspartokinase / homoserine dehydrogenase 2: metL (PTRA_a3258).
4-Phospho-L-aspartate <=> L-Aspartate 4-semialdehyde. L-Aspartate 4-semialdehyde + Orthophosphate + NADP+ <=> 4-Phospho-L-aspartate + NADPH + H+ (R02291, EC 1.2.1.11). Catalysed by aspartate-semialdehyde dehydrogenase: asd (PTRA_a2548), asd (PTRA_b0762).
5-Carboxymethyl-2-hydroxymuconate <=> 5-Carboxy-2-oxohept-3-enedioate (R04379, EC 5.3.3.10). Catalysed by 5-carboxymethyl-2-hydroxymuconate isomerase: hpaF (PTRA_a0350).
3-Oxopropanoate <=> Acetyl-CoA. 3-Oxopropanoate + CoA + NAD+ <=> Acetyl-CoA + CO2 + NADH + H+ (R00705, EC 1.2.1.18, 1.2.1.27). Catalysed by malonate-semialdehyde dehydrogenase (acetylating) / methylmalonate-semialdehyde dehydrogenase: mmsA (PTRA_a1831), mmsA (PTRA_b0332).
3-Oxopropanoate <=> Acetyl-CoA. 3-Oxopropanoate + CoA + NADP+ <=> Acetyl-CoA + CO2 + NADPH + H+ (R00706, EC 1.2.1.18). Catalysed by malonate-semialdehyde dehydrogenase (acetylating) / methylmalonate-semialdehyde dehydrogenase: mmsA.
Oxaloacetate <=> Phosphoenolpyruvate. ATP + Oxaloacetate <=> ADP + Phosphoenolpyruvate + CO2 (R00341, EC 4.1.1.49). Catalysed by phosphoenolpyruvate carboxykinase (ATP): pckA (PTRA_a0244).
(S)-Malate <=> Pyruvate + CO2. (S)-Malate + NADP+ <=> Pyruvate + CO2 + NADPH + H+ (R00216, EC 1.1.1.40). Catalysed by malate dehydrogenase (oxaloacetate-decarboxylating)(NADP+): maeB (PTRA_a3261).
Nitrite <=> Nitric oxide. Nitric oxide + H2O + Ferricytochrome c <=> Nitrite + Ferrocytochrome c + H+ (R00783, EC 1.7.2.1). Catalysed by nitrite reductase (NO-forming): nirK (PTRA_a1866).
Nitrite <=> Nitric oxide. Nitric oxide + H2O + Oxidized azurin <=> Nitrite + Reduced azurin + H+ (R00785, EC 1.7.2.1). Catalysed by nitrite reductase (NO-forming): nirK.
Thiosulfate <=> Tetrathionate. 2 Thiosulfate + 2 Ferricytochrome c <=> Tetrathionate + 2 Ferrocytochrome c (R00029, EC 1.8.2.2). Catalysed by thiosulfate dehydrogenase: PTRA_a2262, PTRA_a2302.
Nitric oxide <=> Nitrous oxide. 2 Nitric oxide + 2 Ferrocytochrome c + 2 H+ <=> Nitrous oxide + 2 Ferricytochrome c + H2O (R00294, EC 1.7.2.5). Catalysed by nitric oxide reductase subunit B: norB (PTRA_a2897).
Acetaldehyde <=> Acetate. Acetaldehyde + NADP+ + H2O <=> Acetate + NADPH + H+ (R00711, EC 1.2.1.-). Catalysed by aldehyde dehydrogenase: aldB (PTRA_b0345).
Glycolate <=> Glyoxylate. Glycolate + NADP+ <=> Glyoxylate + NADPH + H+ (R00465, EC 1.1.1.79). Catalysed by glyoxylate/hydroxypyruvate reductase: ghrA.
Glycolate <=> Glyoxylate. Glycolate + NAD+ <=> Glyoxylate + NADH + H+ (R00717, EC 1.1.1.29). Catalysed by glycerate dehydrogenase: hprA.
Succinate <=> Succinyl-CoA. Succinyl-CoA + Acetate <=> Acetyl-CoA + Succinate (R10343, EC 2.8.3.18). Catalysed by succinyl-CoA:acetate CoA-transferase: aarC (PTRA_a2445).
Fumarate + Acetoacetate <=> 4-Fumarylacetoacetate. Acetoacetate + Fumarate <=> 4-Fumarylacetoacetate + H2O (R01364, EC 3.7.1.2). Catalysed by fumarylacetoacetase: fahA (PTRA_a2624).
(S)-Malate <=> Glyoxylate. (S)-Malate + CoA <=> Acetyl-CoA + H2O + Glyoxylate (R00472, EC 2.3.3.9). Catalysed by malate synthase: aceB (PTRA_b0062).
Pyruvate <=> Phosphoenolpyruvate. ATP + Pyruvate <=> ADP + Phosphoenolpyruvate (R00200, EC 2.7.1.40). Catalysed by pyruvate kinase: pyk (PTRA_a1771).
Pyruvate <=> Acetyl-CoA. Pyruvate + CoA + NAD+ <=> Acetyl-CoA + CO2 + NADH + H+ (R00209, EC 1.2.1.104). Catalysed by pyruvate dehydrogenase E1 component: aceE (PTRA_a0420); dihydrolipoyl dehydrogenase: pdhD (PTRA_a0424), pdhD (PTRA_a0862); pyruvate dehydrogenase E2 component (dihydrolipoyllysine-residue acetyltransferase): pdhC (PTRA_a0423).
Succinate semialdehyde <=> Succinate. Succinate semialdehyde + NAD+ + H2O <=> Succinate + NADH + H+ (R00713, EC 1.2.1.16). Catalysed by succinate-semialdehyde dehydrogenase / glutarate-semialdehyde dehydrogenase: gabD.
Succinate semialdehyde <=> Succinate. Succinate semialdehyde + NADP+ + H2O <=> Succinate + NADPH + H+ (R00714, EC 1.2.1.16, 1.2.1.79). Catalysed by succinate-semialdehyde dehydrogenase / glutarate-semialdehyde dehydrogenase: gabD.
L-Glutamate <=> L-Glutamine. 2 L-Glutamate + NADP+ <=> L-Glutamine + 2-Oxoglutarate + NADPH + H+ (R00114, EC 1.4.1.13). Catalysed by glutamate synthase (NADPH) large chain: gltB; glutamate synthase (NADPH) small chain: gltD.
L-Glutamate <=> 2-Oxoglutarate. L-Glutamate + NAD+ + H2O <=> 2-Oxoglutarate + Ammonia + NADH + H+ (R00243, EC 1.4.1.2). Catalysed by glutamate dehydrogenase: PTRA_a2068.
2-Oxoglutarate <=> Succinyl-CoA. 2-Oxoglutarate + CoA + NAD+ <=> Succinyl-CoA + CO2 + NADH + H+ (R08549, EC 1.2.1.105). Catalysed by 2-oxoglutarate dehydrogenase E1 component: sucA (PTRA_a2044); dihydrolipoyl dehydrogenase: pdhD; 2-oxoglutarate dehydrogenase E2 component (dihydrolipoamide succinyltransferase): sucB (PTRA_a2043).
L-Glutamate <=> L-Glutamyl-tRNA(Glu). tRNA(Glu) + L-Glutamate + ATP <=> L-Glutamyl-tRNA(Glu) + Diphosphate + AMP (R05578, EC 6.1.1.17). Catalysed by glutamyl-tRNA synthetase: gltX (PTRA_a0718).
L-Glutamyl-tRNA(Glu) <=> (S)-4-Amino-5-oxopentanoate. L-Glutamyl-tRNA(Glu) + NADPH + H+ <=> (S)-4-Amino-5-oxopentanoate + tRNA(Glu) + NADP+ (R04109, EC 1.2.1.70). Catalysed by glutamyl-tRNA reductase: hemA (PTRA_a1211).
(S)-4-Amino-5-oxopentanoate <=> 5-Aminolevulinate. 5-Aminolevulinate <=> (S)-4-Amino-5-oxopentanoate (R02272, EC 5.4.3.8). Catalysed by glutamate-1-semialdehyde 2,1-aminomutase: hemL (PTRA_a2732).
5-Aminolevulinate <=> Porphobilinogen. 2 5-Aminolevulinate <=> Porphobilinogen + 2 H2O (R00036, EC 4.2.1.24). Catalysed by porphobilinogen synthase: hemB (PTRA_a3498).
Porphobilinogen <=> Hydroxymethylbilane. 4 Porphobilinogen + H2O <=> Hydroxymethylbilane + 4 Ammonia (R00084, EC 2.5.1.61). Catalysed by hydroxymethylbilane synthase: hemC (PTRA_a0115).
Hydroxymethylbilane <=> Uroporphyrinogen III. Hydroxymethylbilane <=> Uroporphyrinogen III + H2O (R03165, EC 4.2.1.75). Catalysed by uroporphyrinogen III methyltransferase / synthase: hemDX (PTRA_a0116).
Uroporphyrinogen III <=> Precorrin 2. 2 S-Adenosyl-L-methionine + Uroporphyrinogen III <=> 2 S-Adenosyl-L-homocysteine + Precorrin 2 (R03194, EC 2.1.1.107). Catalysed by uroporphyrin-III C-methyltransferase / precorrin-2 dehydrogenase / sirohydrochlorin ferrochelatase: cysG (PTRA_a0228); uroporphyrinogen III methyltransferase / synthase: hemDX.
Precorrin 2 <=> Sirohydrochlorin. Precorrin 2 + NAD+ <=> Sirohydrochlorin + NADH + H+ (R03947, EC 1.3.1.76). Catalysed by uroporphyrin-III C-methyltransferase / precorrin-2 dehydrogenase / sirohydrochlorin ferrochelatase: cysG.
Isocitrate <=> Glyoxylate. Isocitrate <=> Succinate + Glyoxylate (R00479, EC 4.1.3.1). Catalysed by isocitrate/methylisocitrate lyase: aceA.
